Reactions with no subsystem in an organism or community that the file does not name (part 143 of 494)
Subsystem of ME_matrix_GlcAer_WT (opencobra/cobratoolbox), a genome-scale metabolic model of an organism or community that the file does not name. It holds 61636 reactions.

- 4114 H2O + rib_70_elo1_b2235_11_cplx -> 4114 EF-G.GDP + 4114 EF-Tu.GDP + 198 ala1_tRNA + 44 ala2_tRNA + 187 arg1_tRNA + 187 asn1_tRNA + 275 asp1_tRNA + 55 cysT_tRNA + 11 fmet_tRNA + 231 gln1_tRNA + 22 gln2_tRNA + 352 glu1_tRNA + 121 gly1_tRNA + 22 glyU_tRNA + 8228 H+ + 88 hisR_tRNA + 297 ile1_tRNA + 11 ile2_tRNA + 286 leu1_tRNA + 44 leu2_tRNA + 55 leuU_tRNA + 11 leuW_tRNA + 176 lys1_tRNA + 88 met1_tRNA + 20625 mg2 + 187 phe1_tRNA + 8228 Phosphate + 132 pro1_tRNA + 11 pro2_tRNA + rib_70_elo2_b2235_11_cplx + 77 ser1_tRNA + 55 ser2_tRNA + 22 ser3_tRNA + 22 serT_tRNA + 110 serV_tRNA + 143 thr1_tRNA + 33 thr2_tRNA + 44 thr3_tRNA + 77 trpT_tRNA + 176 tyr1_tRNA + 88 val1_tRNA + 88 val2_tRNA + 99 val3_tRNA. tl_elo_b2235_11_rib2, no gene assigned.
- 375 EF-G.GTP + 18 EF-Tu.GTP.ala1-tRNA + 4 EF-Tu.GTP.ala2-tRNA + 17 EF-Tu.GTP.arg1-tRNA + 17 EF-Tu.GTP.asn1-tRNA + 25 EF-Tu.GTP.asp1-tRNA + 5 EF-Tu.GTP.cysT-tRNA + 21 EF-Tu.GTP.gln1-tRNA + 2 EF-Tu.GTP.gln2-tRNA + 32 EF-Tu.GTP.glu1-tRNA + 11 EF-Tu.GTP.gly1-tRNA + 2 EF-Tu.GTP.glyU-tRNA + 8 EF-Tu.GTP.hisR-tRNA + 27 EF-Tu.GTP.ile1-tRNA + EF-Tu.GTP.ile2-tRNA + 26 EF-Tu.GTP.leu1-tRNA + 4 EF-Tu.GTP.leu2-tRNA + 6 EF-Tu.GTP.leuU-tRNA + EF-Tu.GTP.leuW-tRNA + 16 EF-Tu.GTP.lys1-tRNA + 8 EF-Tu.GTP.met1-tRNA + 17 EF-Tu.GTP.phe1-tRNA + 12 EF-Tu.GTP.pro1-tRNA + EF-Tu.GTP.pro2-tRNA + 7 EF-Tu.GTP.ser1-tRNA + 5 EF-Tu.GTP.ser2-tRNA + 2 EF-Tu.GTP.ser3-tRNA + 2 EF-Tu.GTP.serT-tRNA + 10 EF-Tu.GTP.serV-tRNA + 13 EF-Tu.GTP.thr1-tRNA + 3 EF-Tu.GTP.thr2-tRNA + 4 EF-Tu.GTP.thr3-tRNA + 7 EF-Tu.GTP.trpT-tRNA + 16 EF-Tu.GTP.tyr1-tRNA + 8 EF-Tu.GTP.val1-tRNA + 8 EF-Tu.GTP.val2-tRNA + 9 EF-Tu.GTP.val3-tRNA + 1875 mg2 + rib_ini_b2235_1 -> rib_70_elo1_b2235_1_cplx. tl_elo_b2235_1_rib1, no gene assigned.
- 374 H2O + rib_70_elo1_b2235_1_cplx -> 374 EF-G.GDP + 374 EF-Tu.GDP + 18 ala1_tRNA + 4 ala2_tRNA + 17 arg1_tRNA + 17 asn1_tRNA + 25 asp1_tRNA + 5 cysT_tRNA + fmet_tRNA + 21 gln1_tRNA + 2 gln2_tRNA + 32 glu1_tRNA + 11 gly1_tRNA + 2 glyU_tRNA + 748 H+ + 8 hisR_tRNA + 27 ile1_tRNA + ile2_tRNA + 26 leu1_tRNA + 4 leu2_tRNA + 5 leuU_tRNA + leuW_tRNA + 16 lys1_tRNA + 8 met1_tRNA + 1875 mg2 + 17 phe1_tRNA + 748 Phosphate + 12 pro1_tRNA + pro2_tRNA + rib_70_elo2_b2235_1_cplx + 7 ser1_tRNA + 5 ser2_tRNA + 2 ser3_tRNA + 2 serT_tRNA + 10 serV_tRNA + 13 thr1_tRNA + 3 thr2_tRNA + 4 thr3_tRNA + 7 trpT_tRNA + 16 tyr1_tRNA + 8 val1_tRNA + 8 val2_tRNA + 9 val3_tRNA. tl_elo_b2235_1_rib2, no gene assigned.
- 8250 EF-G.GTP + 396 EF-Tu.GTP.ala1-tRNA + 88 EF-Tu.GTP.ala2-tRNA + 374 EF-Tu.GTP.arg1-tRNA + 374 EF-Tu.GTP.asn1-tRNA + 550 EF-Tu.GTP.asp1-tRNA + 110 EF-Tu.GTP.cysT-tRNA + 462 EF-Tu.GTP.gln1-tRNA + 44 EF-Tu.GTP.gln2-tRNA + 704 EF-Tu.GTP.glu1-tRNA + 242 EF-Tu.GTP.gly1-tRNA + 44 EF-Tu.GTP.glyU-tRNA + 176 EF-Tu.GTP.hisR-tRNA + 594 EF-Tu.GTP.ile1-tRNA + 22 EF-Tu.GTP.ile2-tRNA + 572 EF-Tu.GTP.leu1-tRNA + 88 EF-Tu.GTP.leu2-tRNA + 132 EF-Tu.GTP.leuU-tRNA + 22 EF-Tu.GTP.leuW-tRNA + 352 EF-Tu.GTP.lys1-tRNA + 176 EF-Tu.GTP.met1-tRNA + 374 EF-Tu.GTP.phe1-tRNA + 264 EF-Tu.GTP.pro1-tRNA + 22 EF-Tu.GTP.pro2-tRNA + 154 EF-Tu.GTP.ser1-tRNA + 110 EF-Tu.GTP.ser2-tRNA + 44 EF-Tu.GTP.ser3-tRNA + 44 EF-Tu.GTP.serT-tRNA + 220 EF-Tu.GTP.serV-tRNA + 286 EF-Tu.GTP.thr1-tRNA + 66 EF-Tu.GTP.thr2-tRNA + 88 EF-Tu.GTP.thr3-tRNA + 154 EF-Tu.GTP.trpT-tRNA + 352 EF-Tu.GTP.tyr1-tRNA + 176 EF-Tu.GTP.val1-tRNA + 176 EF-Tu.GTP.val2-tRNA + 198 EF-Tu.GTP.val3-tRNA + 41250 mg2 + rib_ini_b2235_22 -> rib_70_elo1_b2235_22_cplx. tl_elo_b2235_22_rib1, no gene assigned.
- 8228 H2O + rib_70_elo1_b2235_22_cplx -> 8228 EF-G.GDP + 8228 EF-Tu.GDP + 396 ala1_tRNA + 88 ala2_tRNA + 374 arg1_tRNA + 374 asn1_tRNA + 550 asp1_tRNA + 110 cysT_tRNA + 22 fmet_tRNA + 462 gln1_tRNA + 44 gln2_tRNA + 704 glu1_tRNA + 242 gly1_tRNA + 44 glyU_tRNA + 16456 H+ + 176 hisR_tRNA + 594 ile1_tRNA + 22 ile2_tRNA + 572 leu1_tRNA + 88 leu2_tRNA + 110 leuU_tRNA + 22 leuW_tRNA + 352 lys1_tRNA + 176 met1_tRNA + 41250 mg2 + 374 phe1_tRNA + 16456 Phosphate + 264 pro1_tRNA + 22 pro2_tRNA + rib_70_elo2_b2235_22_cplx + 154 ser1_tRNA + 110 ser2_tRNA + 44 ser3_tRNA + 44 serT_tRNA + 220 serV_tRNA + 286 thr1_tRNA + 66 thr2_tRNA + 88 thr3_tRNA + 154 trpT_tRNA + 352 tyr1_tRNA + 176 val1_tRNA + 176 val2_tRNA + 198 val3_tRNA. tl_elo_b2235_22_rib2, no gene assigned.
- 3570 EF-G.GTP + 210 EF-Tu.GTP.ala1-tRNA + 50 EF-Tu.GTP.ala2-tRNA + 70 EF-Tu.GTP.arg1-tRNA + 30 EF-Tu.GTP.argX-tRNA + 170 EF-Tu.GTP.asn1-tRNA + 310 EF-Tu.GTP.asp1-tRNA + 10 EF-Tu.GTP.cysT-tRNA + 140 EF-Tu.GTP.gln1-tRNA + 20 EF-Tu.GTP.gln2-tRNA + 230 EF-Tu.GTP.glu1-tRNA + 150 EF-Tu.GTP.gly1-tRNA + 40 EF-Tu.GTP.glyT-tRNA + 50 EF-Tu.GTP.glyU-tRNA + 100 EF-Tu.GTP.hisR-tRNA + 140 EF-Tu.GTP.ile1-tRNA + 30 EF-Tu.GTP.ile2-tRNA + 160 EF-Tu.GTP.leu1-tRNA + 60 EF-Tu.GTP.leu2-tRNA + 50 EF-Tu.GTP.leuU-tRNA + 20 EF-Tu.GTP.leuZ-tRNA + 320 EF-Tu.GTP.lys1-tRNA + 140 EF-Tu.GTP.met1-tRNA + 140 EF-Tu.GTP.phe1-tRNA + 80 EF-Tu.GTP.pro1-tRNA + 40 EF-Tu.GTP.pro2-tRNA + 10 EF-Tu.GTP.proL-tRNA + 30 EF-Tu.GTP.proM-tRNA + 10 EF-Tu.GTP.ser1-tRNA + 10 EF-Tu.GTP.ser2-tRNA + 20 EF-Tu.GTP.ser3-tRNA + 10 EF-Tu.GTP.serT-tRNA + 70 EF-Tu.GTP.serV-tRNA + 70 EF-Tu.GTP.thr1-tRNA + 60 EF-Tu.GTP.thr2-tRNA + 50 EF-Tu.GTP.thr3-tRNA + 10 EF-Tu.GTP.thrU-tRNA + 40 EF-Tu.GTP.trpT-tRNA + 200 EF-Tu.GTP.tyr1-tRNA + 130 EF-Tu.GTP.val1-tRNA + 20 EF-Tu.GTP.val2-tRNA + 70 EF-Tu.GTP.val3-tRNA + 17850 mg2 + rib_ini_b2239_10 -> rib_70_elo1_b2239_10_cplx. tl_elo_b2239_10_rib1, no gene assigned.
- 3560 H2O + rib_70_elo1_b2239_10_cplx -> 3560 EF-G.GDP + 3560 EF-Tu.GDP + 210 ala1_tRNA + 50 ala2_tRNA + 70 arg1_tRNA + 30 argX_tRNA + 170 asn1_tRNA + 310 asp1_tRNA + 10 cysT_tRNA + 10 fmet_tRNA + 140 gln1_tRNA + 20 gln2_tRNA + 220 glu1_tRNA + 150 gly1_tRNA + 40 glyT_tRNA + 50 glyU_tRNA + 7120 H+ + 100 hisR_tRNA + 140 ile1_tRNA + 30 ile2_tRNA + 160 leu1_tRNA + 60 leu2_tRNA + 50 leuU_tRNA + 20 leuZ_tRNA + 320 lys1_tRNA + 140 met1_tRNA + 17850 mg2 + 140 phe1_tRNA + 7120 Phosphate + 80 pro1_tRNA + 40 pro2_tRNA + 10 proL_tRNA + 30 proM_tRNA + rib_70_elo2_b2239_10_cplx + 10 ser1_tRNA + 10 ser2_tRNA + 20 ser3_tRNA + 10 serT_tRNA + 70 serV_tRNA + 70 thr1_tRNA + 60 thr2_tRNA + 50 thr3_tRNA + 10 thrU_tRNA + 40 trpT_tRNA + 200 tyr1_tRNA + 130 val1_tRNA + 20 val2_tRNA + 70 val3_tRNA. tl_elo_b2239_10_rib2, no gene assigned.
- 357 EF-G.GTP + 21 EF-Tu.GTP.ala1-tRNA + 5 EF-Tu.GTP.ala2-tRNA + 7 EF-Tu.GTP.arg1-tRNA + 3 EF-Tu.GTP.argX-tRNA + 17 EF-Tu.GTP.asn1-tRNA + 31 EF-Tu.GTP.asp1-tRNA + EF-Tu.GTP.cysT-tRNA + 14 EF-Tu.GTP.gln1-tRNA + 2 EF-Tu.GTP.gln2-tRNA + 23 EF-Tu.GTP.glu1-tRNA + 15 EF-Tu.GTP.gly1-tRNA + 4 EF-Tu.GTP.glyT-tRNA + 5 EF-Tu.GTP.glyU-tRNA + 10 EF-Tu.GTP.hisR-tRNA + 14 EF-Tu.GTP.ile1-tRNA + 3 EF-Tu.GTP.ile2-tRNA + 16 EF-Tu.GTP.leu1-tRNA + 6 EF-Tu.GTP.leu2-tRNA + 5 EF-Tu.GTP.leuU-tRNA + 2 EF-Tu.GTP.leuZ-tRNA + 32 EF-Tu.GTP.lys1-tRNA + 14 EF-Tu.GTP.met1-tRNA + 14 EF-Tu.GTP.phe1-tRNA + 8 EF-Tu.GTP.pro1-tRNA + 4 EF-Tu.GTP.pro2-tRNA + EF-Tu.GTP.proL-tRNA + 3 EF-Tu.GTP.proM-tRNA + EF-Tu.GTP.ser1-tRNA + EF-Tu.GTP.ser2-tRNA + 2 EF-Tu.GTP.ser3-tRNA + EF-Tu.GTP.serT-tRNA + 7 EF-Tu.GTP.serV-tRNA + 7 EF-Tu.GTP.thr1-tRNA + 6 EF-Tu.GTP.thr2-tRNA + 5 EF-Tu.GTP.thr3-tRNA + EF-Tu.GTP.thrU-tRNA + 4 EF-Tu.GTP.trpT-tRNA + 20 EF-Tu.GTP.tyr1-tRNA + 13 EF-Tu.GTP.val1-tRNA + 2 EF-Tu.GTP.val2-tRNA + 7 EF-Tu.GTP.val3-tRNA + 1785 mg2 + rib_ini_b2239_1 -> rib_70_elo1_b2239_1_cplx. tl_elo_b2239_1_rib1, no gene assigned.
- 356 H2O + rib_70_elo1_b2239_1_cplx -> 356 EF-G.GDP + 356 EF-Tu.GDP + 21 ala1_tRNA + 5 ala2_tRNA + 7 arg1_tRNA + 3 argX_tRNA + 17 asn1_tRNA + 31 asp1_tRNA + cysT_tRNA + fmet_tRNA + 14 gln1_tRNA + 2 gln2_tRNA + 22 glu1_tRNA + 15 gly1_tRNA + 4 glyT_tRNA + 5 glyU_tRNA + 712 H+ + 10 hisR_tRNA + 14 ile1_tRNA + 3 ile2_tRNA + 16 leu1_tRNA + 6 leu2_tRNA + 5 leuU_tRNA + 2 leuZ_tRNA + 32 lys1_tRNA + 14 met1_tRNA + 1785 mg2 + 14 phe1_tRNA + 712 Phosphate + 8 pro1_tRNA + 4 pro2_tRNA + proL_tRNA + 3 proM_tRNA + rib_70_elo2_b2239_1_cplx + ser1_tRNA + ser2_tRNA + 2 ser3_tRNA + serT_tRNA + 7 serV_tRNA + 7 thr1_tRNA + 6 thr2_tRNA + 5 thr3_tRNA + thrU_tRNA + 4 trpT_tRNA + 20 tyr1_tRNA + 13 val1_tRNA + 2 val2_tRNA + 7 val3_tRNA. tl_elo_b2239_1_rib2, no gene assigned.
- 7497 EF-G.GTP + 441 EF-Tu.GTP.ala1-tRNA + 105 EF-Tu.GTP.ala2-tRNA + 147 EF-Tu.GTP.arg1-tRNA + 63 EF-Tu.GTP.argX-tRNA + 357 EF-Tu.GTP.asn1-tRNA + 651 EF-Tu.GTP.asp1-tRNA + 21 EF-Tu.GTP.cysT-tRNA + 294 EF-Tu.GTP.gln1-tRNA + 42 EF-Tu.GTP.gln2-tRNA + 483 EF-Tu.GTP.glu1-tRNA + 315 EF-Tu.GTP.gly1-tRNA + 84 EF-Tu.GTP.glyT-tRNA + 105 EF-Tu.GTP.glyU-tRNA + 210 EF-Tu.GTP.hisR-tRNA + 294 EF-Tu.GTP.ile1-tRNA + 63 EF-Tu.GTP.ile2-tRNA + 336 EF-Tu.GTP.leu1-tRNA + 126 EF-Tu.GTP.leu2-tRNA + 105 EF-Tu.GTP.leuU-tRNA + 42 EF-Tu.GTP.leuZ-tRNA + 672 EF-Tu.GTP.lys1-tRNA + 294 EF-Tu.GTP.met1-tRNA + 294 EF-Tu.GTP.phe1-tRNA + 168 EF-Tu.GTP.pro1-tRNA + 84 EF-Tu.GTP.pro2-tRNA + 21 EF-Tu.GTP.proL-tRNA + 63 EF-Tu.GTP.proM-tRNA + 21 EF-Tu.GTP.ser1-tRNA + 21 EF-Tu.GTP.ser2-tRNA + 42 EF-Tu.GTP.ser3-tRNA + 21 EF-Tu.GTP.serT-tRNA + 147 EF-Tu.GTP.serV-tRNA + 147 EF-Tu.GTP.thr1-tRNA + 126 EF-Tu.GTP.thr2-tRNA + 105 EF-Tu.GTP.thr3-tRNA + 21 EF-Tu.GTP.thrU-tRNA + 84 EF-Tu.GTP.trpT-tRNA + 420 EF-Tu.GTP.tyr1-tRNA + 273 EF-Tu.GTP.val1-tRNA + 42 EF-Tu.GTP.val2-tRNA + 147 EF-Tu.GTP.val3-tRNA + 37485 mg2 + rib_ini_b2239_21 -> rib_70_elo1_b2239_21_cplx. tl_elo_b2239_21_rib1, no gene assigned.
- 7476 H2O + rib_70_elo1_b2239_21_cplx -> 7476 EF-G.GDP + 7476 EF-Tu.GDP + 441 ala1_tRNA + 105 ala2_tRNA + 147 arg1_tRNA + 63 argX_tRNA + 357 asn1_tRNA + 651 asp1_tRNA + 21 cysT_tRNA + 21 fmet_tRNA + 294 gln1_tRNA + 42 gln2_tRNA + 462 glu1_tRNA + 315 gly1_tRNA + 84 glyT_tRNA + 105 glyU_tRNA + 14952 H+ + 210 hisR_tRNA + 294 ile1_tRNA + 63 ile2_tRNA + 336 leu1_tRNA + 126 leu2_tRNA + 105 leuU_tRNA + 42 leuZ_tRNA + 672 lys1_tRNA + 294 met1_tRNA + 37485 mg2 + 294 phe1_tRNA + 14952 Phosphate + 168 pro1_tRNA + 84 pro2_tRNA + 21 proL_tRNA + 63 proM_tRNA + rib_70_elo2_b2239_21_cplx + 21 ser1_tRNA + 21 ser2_tRNA + 42 ser3_tRNA + 21 serT_tRNA + 147 serV_tRNA + 147 thr1_tRNA + 126 thr2_tRNA + 105 thr3_tRNA + 21 thrU_tRNA + 84 trpT_tRNA + 420 tyr1_tRNA + 273 val1_tRNA + 42 val2_tRNA + 147 val3_tRNA. tl_elo_b2239_21_rib2, no gene assigned.
- 5863 EF-G.GTP + 481 EF-Tu.GTP.ala1-tRNA + 104 EF-Tu.GTP.ala2-tRNA + 221 EF-Tu.GTP.arg1-tRNA + 169 EF-Tu.GTP.asn1-tRNA + 182 EF-Tu.GTP.asp1-tRNA + 91 EF-Tu.GTP.cysT-tRNA + 65 EF-Tu.GTP.gln1-tRNA + 65 EF-Tu.GTP.gln2-tRNA + 182 EF-Tu.GTP.glu1-tRNA + 481 EF-Tu.GTP.gly1-tRNA + 39 EF-Tu.GTP.glyT-tRNA + 91 EF-Tu.GTP.glyU-tRNA + 91 EF-Tu.GTP.hisR-tRNA + 390 EF-Tu.GTP.ile1-tRNA + 13 EF-Tu.GTP.ile2-tRNA + 377 EF-Tu.GTP.leu1-tRNA + 117 EF-Tu.GTP.leu2-tRNA + 78 EF-Tu.GTP.leuU-tRNA + 13 EF-Tu.GTP.leuW-tRNA + 52 EF-Tu.GTP.leuZ-tRNA + 208 EF-Tu.GTP.lys1-tRNA + 273 EF-Tu.GTP.met1-tRNA + 429 EF-Tu.GTP.phe1-tRNA + 195 EF-Tu.GTP.pro1-tRNA + 52 EF-Tu.GTP.pro2-tRNA + 13 EF-Tu.GTP.proL-tRNA + 52 EF-Tu.GTP.proM-tRNA + 39 EF-Tu.GTP.ser1-tRNA + 130 EF-Tu.GTP.ser3-tRNA + 39 EF-Tu.GTP.serT-tRNA + 52 EF-Tu.GTP.serV-tRNA + 78 EF-Tu.GTP.thr1-tRNA + 65 EF-Tu.GTP.thr2-tRNA + 39 EF-Tu.GTP.thr3-tRNA + 13 EF-Tu.GTP.thrU-tRNA + 195 EF-Tu.GTP.trpT-tRNA + 286 EF-Tu.GTP.tyr1-tRNA + 221 EF-Tu.GTP.val1-tRNA + 39 EF-Tu.GTP.val2-tRNA + 143 EF-Tu.GTP.val3-tRNA + 29315 mg2 + rib_ini_b2240_13 -> rib_70_elo1_b2240_13_cplx. tl_elo_b2240_13_rib1, no gene assigned.
- 5850 H2O + rib_70_elo1_b2240_13_cplx -> 5850 EF-G.GDP + 5850 EF-Tu.GDP + 481 ala1_tRNA + 104 ala2_tRNA + 221 arg1_tRNA + 169 asn1_tRNA + 182 asp1_tRNA + 91 cysT_tRNA + 13 fmet_tRNA + 65 gln1_tRNA + 65 gln2_tRNA + 182 glu1_tRNA + 468 gly1_tRNA + 39 glyT_tRNA + 91 glyU_tRNA + 11700 H+ + 91 hisR_tRNA + 390 ile1_tRNA + 13 ile2_tRNA + 377 leu1_tRNA + 117 leu2_tRNA + 78 leuU_tRNA + 13 leuW_tRNA + 52 leuZ_tRNA + 208 lys1_tRNA + 273 met1_tRNA + 29315 mg2 + 429 phe1_tRNA + 11700 Phosphate + 195 pro1_tRNA + 52 pro2_tRNA + 13 proL_tRNA + 52 proM_tRNA + rib_70_elo2_b2240_13_cplx + 39 ser1_tRNA + 130 ser3_tRNA + 39 serT_tRNA + 52 serV_tRNA + 78 thr1_tRNA + 65 thr2_tRNA + 39 thr3_tRNA + 13 thrU_tRNA + 195 trpT_tRNA + 286 tyr1_tRNA + 221 val1_tRNA + 39 val2_tRNA + 143 val3_tRNA. tl_elo_b2240_13_rib2, no gene assigned.
- 451 EF-G.GTP + 37 EF-Tu.GTP.ala1-tRNA + 8 EF-Tu.GTP.ala2-tRNA + 17 EF-Tu.GTP.arg1-tRNA + 13 EF-Tu.GTP.asn1-tRNA + 14 EF-Tu.GTP.asp1-tRNA + 7 EF-Tu.GTP.cysT-tRNA + 5 EF-Tu.GTP.gln1-tRNA + 5 EF-Tu.GTP.gln2-tRNA + 14 EF-Tu.GTP.glu1-tRNA + 37 EF-Tu.GTP.gly1-tRNA + 3 EF-Tu.GTP.glyT-tRNA + 7 EF-Tu.GTP.glyU-tRNA + 7 EF-Tu.GTP.hisR-tRNA + 30 EF-Tu.GTP.ile1-tRNA + EF-Tu.GTP.ile2-tRNA + 29 EF-Tu.GTP.leu1-tRNA + 9 EF-Tu.GTP.leu2-tRNA + 6 EF-Tu.GTP.leuU-tRNA + EF-Tu.GTP.leuW-tRNA + 4 EF-Tu.GTP.leuZ-tRNA + 16 EF-Tu.GTP.lys1-tRNA + 21 EF-Tu.GTP.met1-tRNA + 33 EF-Tu.GTP.phe1-tRNA + 15 EF-Tu.GTP.pro1-tRNA + 4 EF-Tu.GTP.pro2-tRNA + EF-Tu.GTP.proL-tRNA + 4 EF-Tu.GTP.proM-tRNA + 3 EF-Tu.GTP.ser1-tRNA + 10 EF-Tu.GTP.ser3-tRNA + 3 EF-Tu.GTP.serT-tRNA + 4 EF-Tu.GTP.serV-tRNA + 6 EF-Tu.GTP.thr1-tRNA + 5 EF-Tu.GTP.thr2-tRNA + 3 EF-Tu.GTP.thr3-tRNA + EF-Tu.GTP.thrU-tRNA + 15 EF-Tu.GTP.trpT-tRNA + 22 EF-Tu.GTP.tyr1-tRNA + 17 EF-Tu.GTP.val1-tRNA + 3 EF-Tu.GTP.val2-tRNA + 11 EF-Tu.GTP.val3-tRNA + 2255 mg2 + rib_ini_b2240_1 -> rib_70_elo1_b2240_1_cplx. tl_elo_b2240_1_rib1, no gene assigned.
- 450 H2O + rib_70_elo1_b2240_1_cplx -> 450 EF-G.GDP + 450 EF-Tu.GDP + 37 ala1_tRNA + 8 ala2_tRNA + 17 arg1_tRNA + 13 asn1_tRNA + 14 asp1_tRNA + 7 cysT_tRNA + fmet_tRNA + 5 gln1_tRNA + 5 gln2_tRNA + 14 glu1_tRNA + 36 gly1_tRNA + 3 glyT_tRNA + 7 glyU_tRNA + 900 H+ + 7 hisR_tRNA + 30 ile1_tRNA + ile2_tRNA + 29 leu1_tRNA + 9 leu2_tRNA + 6 leuU_tRNA + leuW_tRNA + 4 leuZ_tRNA + 16 lys1_tRNA + 21 met1_tRNA + 2255 mg2 + 33 phe1_tRNA + 900 Phosphate + 15 pro1_tRNA + 4 pro2_tRNA + proL_tRNA + 4 proM_tRNA + rib_70_elo2_b2240_1_cplx + 3 ser1_tRNA + 10 ser3_tRNA + 3 serT_tRNA + 4 serV_tRNA + 6 thr1_tRNA + 5 thr2_tRNA + 3 thr3_tRNA + thrU_tRNA + 15 trpT_tRNA + 22 tyr1_tRNA + 17 val1_tRNA + 3 val2_tRNA + 11 val3_tRNA. tl_elo_b2240_1_rib2, no gene assigned.
- 11726 EF-G.GTP + 962 EF-Tu.GTP.ala1-tRNA + 208 EF-Tu.GTP.ala2-tRNA + 442 EF-Tu.GTP.arg1-tRNA + 338 EF-Tu.GTP.asn1-tRNA + 364 EF-Tu.GTP.asp1-tRNA + 182 EF-Tu.GTP.cysT-tRNA + 130 EF-Tu.GTP.gln1-tRNA + 130 EF-Tu.GTP.gln2-tRNA + 364 EF-Tu.GTP.glu1-tRNA + 962 EF-Tu.GTP.gly1-tRNA + 78 EF-Tu.GTP.glyT-tRNA + 182 EF-Tu.GTP.glyU-tRNA + 182 EF-Tu.GTP.hisR-tRNA + 780 EF-Tu.GTP.ile1-tRNA + 26 EF-Tu.GTP.ile2-tRNA + 754 EF-Tu.GTP.leu1-tRNA + 234 EF-Tu.GTP.leu2-tRNA + 156 EF-Tu.GTP.leuU-tRNA + 26 EF-Tu.GTP.leuW-tRNA + 104 EF-Tu.GTP.leuZ-tRNA + 416 EF-Tu.GTP.lys1-tRNA + 546 EF-Tu.GTP.met1-tRNA + 858 EF-Tu.GTP.phe1-tRNA + 390 EF-Tu.GTP.pro1-tRNA + 104 EF-Tu.GTP.pro2-tRNA + 26 EF-Tu.GTP.proL-tRNA + 104 EF-Tu.GTP.proM-tRNA + 78 EF-Tu.GTP.ser1-tRNA + 260 EF-Tu.GTP.ser3-tRNA + 78 EF-Tu.GTP.serT-tRNA + 104 EF-Tu.GTP.serV-tRNA + 156 EF-Tu.GTP.thr1-tRNA + 130 EF-Tu.GTP.thr2-tRNA + 78 EF-Tu.GTP.thr3-tRNA + 26 EF-Tu.GTP.thrU-tRNA + 390 EF-Tu.GTP.trpT-tRNA + 572 EF-Tu.GTP.tyr1-tRNA + 442 EF-Tu.GTP.val1-tRNA + 78 EF-Tu.GTP.val2-tRNA + 286 EF-Tu.GTP.val3-tRNA + 58630 mg2 + rib_ini_b2240_26 -> rib_70_elo1_b2240_26_cplx. tl_elo_b2240_26_rib1, no gene assigned.
- 11700 H2O + rib_70_elo1_b2240_26_cplx -> 11700 EF-G.GDP + 11700 EF-Tu.GDP + 962 ala1_tRNA + 208 ala2_tRNA + 442 arg1_tRNA + 338 asn1_tRNA + 364 asp1_tRNA + 182 cysT_tRNA + 26 fmet_tRNA + 130 gln1_tRNA + 130 gln2_tRNA + 364 glu1_tRNA + 936 gly1_tRNA + 78 glyT_tRNA + 182 glyU_tRNA + 23400 H+ + 182 hisR_tRNA + 780 ile1_tRNA + 26 ile2_tRNA + 754 leu1_tRNA + 234 leu2_tRNA + 156 leuU_tRNA + 26 leuW_tRNA + 104 leuZ_tRNA + 416 lys1_tRNA + 546 met1_tRNA + 58630 mg2 + 858 phe1_tRNA + 23400 Phosphate + 390 pro1_tRNA + 104 pro2_tRNA + 26 proL_tRNA + 104 proM_tRNA + rib_70_elo2_b2240_26_cplx + 78 ser1_tRNA + 260 ser3_tRNA + 78 serT_tRNA + 104 serV_tRNA + 156 thr1_tRNA + 130 thr2_tRNA + 78 thr3_tRNA + 26 thrU_tRNA + 390 trpT_tRNA + 572 tyr1_tRNA + 442 val1_tRNA + 78 val2_tRNA + 286 val3_tRNA. tl_elo_b2240_26_rib2, no gene assigned.
- 8115 EF-G.GTP + 525 EF-Tu.GTP.ala1-tRNA + 360 EF-Tu.GTP.ala2-tRNA + 690 EF-Tu.GTP.arg1-tRNA + 30 EF-Tu.GTP.argX-tRNA + 270 EF-Tu.GTP.asn1-tRNA + 480 EF-Tu.GTP.asp1-tRNA + 210 EF-Tu.GTP.cysT-tRNA + 135 EF-Tu.GTP.gln1-tRNA + 120 EF-Tu.GTP.gln2-tRNA + 540 EF-Tu.GTP.glu1-tRNA + 450 EF-Tu.GTP.gly1-tRNA + 105 EF-Tu.GTP.glyT-tRNA + 135 EF-Tu.GTP.glyU-tRNA + 210 EF-Tu.GTP.hisR-tRNA + 540 EF-Tu.GTP.ile1-tRNA + 15 EF-Tu.GTP.ile2-tRNA + 570 EF-Tu.GTP.leu1-tRNA + 60 EF-Tu.GTP.leu2-tRNA + 135 EF-Tu.GTP.leuU-tRNA + 45 EF-Tu.GTP.leuZ-tRNA + 210 EF-Tu.GTP.lys1-tRNA + 105 EF-Tu.GTP.met1-tRNA + 135 EF-Tu.GTP.phe1-tRNA + 120 EF-Tu.GTP.pro1-tRNA + 105 EF-Tu.GTP.pro2-tRNA + 60 EF-Tu.GTP.proL-tRNA + 30 EF-Tu.GTP.proM-tRNA + 75 EF-Tu.GTP.ser1-tRNA + 60 EF-Tu.GTP.ser2-tRNA + 60 EF-Tu.GTP.ser3-tRNA + 30 EF-Tu.GTP.serT-tRNA + 165 EF-Tu.GTP.serV-tRNA + 315 EF-Tu.GTP.thr1-tRNA + 75 EF-Tu.GTP.thr2-tRNA + 150 EF-Tu.GTP.thr3-tRNA + 90 EF-Tu.GTP.trpT-tRNA + 120 EF-Tu.GTP.tyr1-tRNA + 300 EF-Tu.GTP.val1-tRNA + 75 EF-Tu.GTP.val2-tRNA + 210 EF-Tu.GTP.val3-tRNA + 40575 mg2 + rib_ini_b2241_15 -> rib_70_elo1_b2241_15_cplx. tl_elo_b2241_15_rib1, no gene assigned.
- 8100 H2O + rib_70_elo1_b2241_15_cplx -> 8100 EF-G.GDP + 8100 EF-Tu.GDP + 525 ala1_tRNA + 360 ala2_tRNA + 690 arg1_tRNA + 30 argX_tRNA + 270 asn1_tRNA + 480 asp1_tRNA + 210 cysT_tRNA + 15 fmet_tRNA + 135 gln1_tRNA + 120 gln2_tRNA + 540 glu1_tRNA + 450 gly1_tRNA + 105 glyT_tRNA + 135 glyU_tRNA + 16200 H+ + 210 hisR_tRNA + 540 ile1_tRNA + 15 ile2_tRNA + 570 leu1_tRNA + 60 leu2_tRNA + 120 leuU_tRNA + 45 leuZ_tRNA + 210 lys1_tRNA + 105 met1_tRNA + 40575 mg2 + 135 phe1_tRNA + 16200 Phosphate + 120 pro1_tRNA + 105 pro2_tRNA + 60 proL_tRNA + 30 proM_tRNA + rib_70_elo2_b2241_15_cplx + 75 ser1_tRNA + 60 ser2_tRNA + 60 ser3_tRNA + 30 serT_tRNA + 165 serV_tRNA + 315 thr1_tRNA + 75 thr2_tRNA + 150 thr3_tRNA + 90 trpT_tRNA + 120 tyr1_tRNA + 300 val1_tRNA + 75 val2_tRNA + 210 val3_tRNA. tl_elo_b2241_15_rib2, no gene assigned.
- 541 EF-G.GTP + 35 EF-Tu.GTP.ala1-tRNA + 24 EF-Tu.GTP.ala2-tRNA + 46 EF-Tu.GTP.arg1-tRNA + 2 EF-Tu.GTP.argX-tRNA + 18 EF-Tu.GTP.asn1-tRNA + 32 EF-Tu.GTP.asp1-tRNA + 14 EF-Tu.GTP.cysT-tRNA + 9 EF-Tu.GTP.gln1-tRNA + 8 EF-Tu.GTP.gln2-tRNA + 36 EF-Tu.GTP.glu1-tRNA + 30 EF-Tu.GTP.gly1-tRNA + 7 EF-Tu.GTP.glyT-tRNA + 9 EF-Tu.GTP.glyU-tRNA + 14 EF-Tu.GTP.hisR-tRNA + 36 EF-Tu.GTP.ile1-tRNA + EF-Tu.GTP.ile2-tRNA + 38 EF-Tu.GTP.leu1-tRNA + 4 EF-Tu.GTP.leu2-tRNA + 9 EF-Tu.GTP.leuU-tRNA + 3 EF-Tu.GTP.leuZ-tRNA + 14 EF-Tu.GTP.lys1-tRNA + 7 EF-Tu.GTP.met1-tRNA + 9 EF-Tu.GTP.phe1-tRNA + 8 EF-Tu.GTP.pro1-tRNA + 7 EF-Tu.GTP.pro2-tRNA + 4 EF-Tu.GTP.proL-tRNA + 2 EF-Tu.GTP.proM-tRNA + 5 EF-Tu.GTP.ser1-tRNA + 4 EF-Tu.GTP.ser2-tRNA + 4 EF-Tu.GTP.ser3-tRNA + 2 EF-Tu.GTP.serT-tRNA + 11 EF-Tu.GTP.serV-tRNA + 21 EF-Tu.GTP.thr1-tRNA + 5 EF-Tu.GTP.thr2-tRNA + 10 EF-Tu.GTP.thr3-tRNA + 6 EF-Tu.GTP.trpT-tRNA + 8 EF-Tu.GTP.tyr1-tRNA + 20 EF-Tu.GTP.val1-tRNA + 5 EF-Tu.GTP.val2-tRNA + 14 EF-Tu.GTP.val3-tRNA + 2705 mg2 + rib_ini_b2241_1 -> rib_70_elo1_b2241_1_cplx. tl_elo_b2241_1_rib1, no gene assigned.
- 540 H2O + rib_70_elo1_b2241_1_cplx -> 540 EF-G.GDP + 540 EF-Tu.GDP + 35 ala1_tRNA + 24 ala2_tRNA + 46 arg1_tRNA + 2 argX_tRNA + 18 asn1_tRNA + 32 asp1_tRNA + 14 cysT_tRNA + fmet_tRNA + 9 gln1_tRNA + 8 gln2_tRNA + 36 glu1_tRNA + 30 gly1_tRNA + 7 glyT_tRNA + 9 glyU_tRNA + 1080 H+ + 14 hisR_tRNA + 36 ile1_tRNA + ile2_tRNA + 38 leu1_tRNA + 4 leu2_tRNA + 8 leuU_tRNA + 3 leuZ_tRNA + 14 lys1_tRNA + 7 met1_tRNA + 2705 mg2 + 9 phe1_tRNA + 1080 Phosphate + 8 pro1_tRNA + 7 pro2_tRNA + 4 proL_tRNA + 2 proM_tRNA + rib_70_elo2_b2241_1_cplx + 5 ser1_tRNA + 4 ser2_tRNA + 4 ser3_tRNA + 2 serT_tRNA + 11 serV_tRNA + 21 thr1_tRNA + 5 thr2_tRNA + 10 thr3_tRNA + 6 trpT_tRNA + 8 tyr1_tRNA + 20 val1_tRNA + 5 val2_tRNA + 14 val3_tRNA. tl_elo_b2241_1_rib2, no gene assigned.
- 16771 EF-G.GTP + 1085 EF-Tu.GTP.ala1-tRNA + 744 EF-Tu.GTP.ala2-tRNA + 1426 EF-Tu.GTP.arg1-tRNA + 62 EF-Tu.GTP.argX-tRNA + 558 EF-Tu.GTP.asn1-tRNA + 992 EF-Tu.GTP.asp1-tRNA + 434 EF-Tu.GTP.cysT-tRNA + 279 EF-Tu.GTP.gln1-tRNA + 248 EF-Tu.GTP.gln2-tRNA + 1116 EF-Tu.GTP.glu1-tRNA + 930 EF-Tu.GTP.gly1-tRNA + 217 EF-Tu.GTP.glyT-tRNA + 279 EF-Tu.GTP.glyU-tRNA + 434 EF-Tu.GTP.hisR-tRNA + 1116 EF-Tu.GTP.ile1-tRNA + 31 EF-Tu.GTP.ile2-tRNA + 1178 EF-Tu.GTP.leu1-tRNA + 124 EF-Tu.GTP.leu2-tRNA + 279 EF-Tu.GTP.leuU-tRNA + 93 EF-Tu.GTP.leuZ-tRNA + 434 EF-Tu.GTP.lys1-tRNA + 217 EF-Tu.GTP.met1-tRNA + 279 EF-Tu.GTP.phe1-tRNA + 248 EF-Tu.GTP.pro1-tRNA + 217 EF-Tu.GTP.pro2-tRNA + 124 EF-Tu.GTP.proL-tRNA + 62 EF-Tu.GTP.proM-tRNA + 155 EF-Tu.GTP.ser1-tRNA + 124 EF-Tu.GTP.ser2-tRNA + 124 EF-Tu.GTP.ser3-tRNA + 62 EF-Tu.GTP.serT-tRNA + 341 EF-Tu.GTP.serV-tRNA + 651 EF-Tu.GTP.thr1-tRNA + 155 EF-Tu.GTP.thr2-tRNA + 310 EF-Tu.GTP.thr3-tRNA + 186 EF-Tu.GTP.trpT-tRNA + 248 EF-Tu.GTP.tyr1-tRNA + 620 EF-Tu.GTP.val1-tRNA + 155 EF-Tu.GTP.val2-tRNA + 434 EF-Tu.GTP.val3-tRNA + 83855 mg2 + rib_ini_b2241_31 -> rib_70_elo1_b2241_31_cplx. tl_elo_b2241_31_rib1, no gene assigned.
- 16740 H2O + rib_70_elo1_b2241_31_cplx -> 16740 EF-G.GDP + 16740 EF-Tu.GDP + 1085 ala1_tRNA + 744 ala2_tRNA + 1426 arg1_tRNA + 62 argX_tRNA + 558 asn1_tRNA + 992 asp1_tRNA + 434 cysT_tRNA + 31 fmet_tRNA + 279 gln1_tRNA + 248 gln2_tRNA + 1116 glu1_tRNA + 930 gly1_tRNA + 217 glyT_tRNA + 279 glyU_tRNA + 33480 H+ + 434 hisR_tRNA + 1116 ile1_tRNA + 31 ile2_tRNA + 1178 leu1_tRNA + 124 leu2_tRNA + 248 leuU_tRNA + 93 leuZ_tRNA + 434 lys1_tRNA + 217 met1_tRNA + 83855 mg2 + 279 phe1_tRNA + 33480 Phosphate + 248 pro1_tRNA + 217 pro2_tRNA + 124 proL_tRNA + 62 proM_tRNA + rib_70_elo2_b2241_31_cplx + 155 ser1_tRNA + 124 ser2_tRNA + 124 ser3_tRNA + 62 serT_tRNA + 341 serV_tRNA + 651 thr1_tRNA + 155 thr2_tRNA + 310 thr3_tRNA + 186 trpT_tRNA + 248 tyr1_tRNA + 620 val1_tRNA + 155 val2_tRNA + 434 val3_tRNA. tl_elo_b2241_31_rib2, no gene assigned.
- 5016 EF-G.GTP + 276 EF-Tu.GTP.ala1-tRNA + 204 EF-Tu.GTP.ala2-tRNA + 252 EF-Tu.GTP.arg1-tRNA + 24 EF-Tu.GTP.argX-tRNA + 156 EF-Tu.GTP.asn1-tRNA + 204 EF-Tu.GTP.asp1-tRNA + 120 EF-Tu.GTP.cysT-tRNA + 192 EF-Tu.GTP.gln1-tRNA + 168 EF-Tu.GTP.gln2-tRNA + 264 EF-Tu.GTP.glu1-tRNA + 360 EF-Tu.GTP.gly1-tRNA + 108 EF-Tu.GTP.glyT-tRNA + 12 EF-Tu.GTP.glyU-tRNA + 108 EF-Tu.GTP.hisR-tRNA + 204 EF-Tu.GTP.ile1-tRNA + 24 EF-Tu.GTP.ile2-tRNA + 300 EF-Tu.GTP.leu1-tRNA + 72 EF-Tu.GTP.leu2-tRNA + 216 EF-Tu.GTP.leuU-tRNA + 60 EF-Tu.GTP.leuW-tRNA + 60 EF-Tu.GTP.leuZ-tRNA + 108 EF-Tu.GTP.lys1-tRNA + 72 EF-Tu.GTP.met1-tRNA + 180 EF-Tu.GTP.phe1-tRNA + 144 EF-Tu.GTP.pro1-tRNA + 48 EF-Tu.GTP.pro2-tRNA + 48 EF-Tu.GTP.proL-tRNA + 72 EF-Tu.GTP.proM-tRNA + 36 EF-Tu.GTP.ser1-tRNA + 24 EF-Tu.GTP.ser2-tRNA + 48 EF-Tu.GTP.ser3-tRNA + 36 EF-Tu.GTP.serT-tRNA + 132 EF-Tu.GTP.serV-tRNA + 108 EF-Tu.GTP.thr1-tRNA + 48 EF-Tu.GTP.thr2-tRNA + 48 EF-Tu.GTP.thr3-tRNA + 12 EF-Tu.GTP.thrU-tRNA + 108 EF-Tu.GTP.trpT-tRNA + 24 EF-Tu.GTP.tyr1-tRNA + 216 EF-Tu.GTP.val1-tRNA + 72 EF-Tu.GTP.val2-tRNA + 48 EF-Tu.GTP.val3-tRNA + 25080 mg2 + rib_ini_b2242_12 -> rib_70_elo1_b2242_12_cplx. tl_elo_b2242_12_rib1, no gene assigned.
- 5004 H2O + rib_70_elo1_b2242_12_cplx -> 5004 EF-G.GDP + 5004 EF-Tu.GDP + 276 ala1_tRNA + 204 ala2_tRNA + 252 arg1_tRNA + 24 argX_tRNA + 156 asn1_tRNA + 204 asp1_tRNA + 120 cysT_tRNA + 12 fmet_tRNA + 192 gln1_tRNA + 156 gln2_tRNA + 264 glu1_tRNA + 360 gly1_tRNA + 108 glyT_tRNA + 12 glyU_tRNA + 10008 H+ + 108 hisR_tRNA + 204 ile1_tRNA + 24 ile2_tRNA + 300 leu1_tRNA + 72 leu2_tRNA + 216 leuU_tRNA + 60 leuW_tRNA + 60 leuZ_tRNA + 108 lys1_tRNA + 72 met1_tRNA + 25080 mg2 + 180 phe1_tRNA + 10008 Phosphate + 144 pro1_tRNA + 48 pro2_tRNA + 48 proL_tRNA + 72 proM_tRNA + rib_70_elo2_b2242_12_cplx + 36 ser1_tRNA + 24 ser2_tRNA + 48 ser3_tRNA + 36 serT_tRNA + 132 serV_tRNA + 108 thr1_tRNA + 48 thr2_tRNA + 48 thr3_tRNA + 12 thrU_tRNA + 108 trpT_tRNA + 24 tyr1_tRNA + 216 val1_tRNA + 72 val2_tRNA + 48 val3_tRNA. tl_elo_b2242_12_rib2, no gene assigned.
- 418 EF-G.GTP + 23 EF-Tu.GTP.ala1-tRNA + 17 EF-Tu.GTP.ala2-tRNA + 21 EF-Tu.GTP.arg1-tRNA + 2 EF-Tu.GTP.argX-tRNA + 13 EF-Tu.GTP.asn1-tRNA + 17 EF-Tu.GTP.asp1-tRNA + 10 EF-Tu.GTP.cysT-tRNA + 16 EF-Tu.GTP.gln1-tRNA + 14 EF-Tu.GTP.gln2-tRNA + 22 EF-Tu.GTP.glu1-tRNA + 30 EF-Tu.GTP.gly1-tRNA + 9 EF-Tu.GTP.glyT-tRNA + EF-Tu.GTP.glyU-tRNA + 9 EF-Tu.GTP.hisR-tRNA + 17 EF-Tu.GTP.ile1-tRNA + 2 EF-Tu.GTP.ile2-tRNA + 25 EF-Tu.GTP.leu1-tRNA + 6 EF-Tu.GTP.leu2-tRNA + 18 EF-Tu.GTP.leuU-tRNA + 5 EF-Tu.GTP.leuW-tRNA + 5 EF-Tu.GTP.leuZ-tRNA + 9 EF-Tu.GTP.lys1-tRNA + 6 EF-Tu.GTP.met1-tRNA + 15 EF-Tu.GTP.phe1-tRNA + 12 EF-Tu.GTP.pro1-tRNA + 4 EF-Tu.GTP.pro2-tRNA + 4 EF-Tu.GTP.proL-tRNA + 6 EF-Tu.GTP.proM-tRNA + 3 EF-Tu.GTP.ser1-tRNA + 2 EF-Tu.GTP.ser2-tRNA + 4 EF-Tu.GTP.ser3-tRNA + 3 EF-Tu.GTP.serT-tRNA + 11 EF-Tu.GTP.serV-tRNA + 9 EF-Tu.GTP.thr1-tRNA + 4 EF-Tu.GTP.thr2-tRNA + 4 EF-Tu.GTP.thr3-tRNA + EF-Tu.GTP.thrU-tRNA + 9 EF-Tu.GTP.trpT-tRNA + 2 EF-Tu.GTP.tyr1-tRNA + 18 EF-Tu.GTP.val1-tRNA + 6 EF-Tu.GTP.val2-tRNA + 4 EF-Tu.GTP.val3-tRNA + 2090 mg2 + rib_ini_b2242_1 -> rib_70_elo1_b2242_1_cplx. tl_elo_b2242_1_rib1, no gene assigned.
- 417 H2O + rib_70_elo1_b2242_1_cplx -> 417 EF-G.GDP + 417 EF-Tu.GDP + 23 ala1_tRNA + 17 ala2_tRNA + 21 arg1_tRNA + 2 argX_tRNA + 13 asn1_tRNA + 17 asp1_tRNA + 10 cysT_tRNA + fmet_tRNA + 16 gln1_tRNA + 13 gln2_tRNA + 22 glu1_tRNA + 30 gly1_tRNA + 9 glyT_tRNA + glyU_tRNA + 834 H+ + 9 hisR_tRNA + 17 ile1_tRNA + 2 ile2_tRNA + 25 leu1_tRNA + 6 leu2_tRNA + 18 leuU_tRNA + 5 leuW_tRNA + 5 leuZ_tRNA + 9 lys1_tRNA + 6 met1_tRNA + 2090 mg2 + 15 phe1_tRNA + 834 Phosphate + 12 pro1_tRNA + 4 pro2_tRNA + 4 proL_tRNA + 6 proM_tRNA + rib_70_elo2_b2242_1_cplx + 3 ser1_tRNA + 2 ser2_tRNA + 4 ser3_tRNA + 3 serT_tRNA + 11 serV_tRNA + 9 thr1_tRNA + 4 thr2_tRNA + 4 thr3_tRNA + thrU_tRNA + 9 trpT_tRNA + 2 tyr1_tRNA + 18 val1_tRNA + 6 val2_tRNA + 4 val3_tRNA. tl_elo_b2242_1_rib2, no gene assigned.
- 10032 EF-G.GTP + 552 EF-Tu.GTP.ala1-tRNA + 408 EF-Tu.GTP.ala2-tRNA + 504 EF-Tu.GTP.arg1-tRNA + 48 EF-Tu.GTP.argX-tRNA + 312 EF-Tu.GTP.asn1-tRNA + 408 EF-Tu.GTP.asp1-tRNA + 240 EF-Tu.GTP.cysT-tRNA + 384 EF-Tu.GTP.gln1-tRNA + 336 EF-Tu.GTP.gln2-tRNA + 528 EF-Tu.GTP.glu1-tRNA + 720 EF-Tu.GTP.gly1-tRNA + 216 EF-Tu.GTP.glyT-tRNA + 24 EF-Tu.GTP.glyU-tRNA + 216 EF-Tu.GTP.hisR-tRNA + 408 EF-Tu.GTP.ile1-tRNA + 48 EF-Tu.GTP.ile2-tRNA + 600 EF-Tu.GTP.leu1-tRNA + 144 EF-Tu.GTP.leu2-tRNA + 432 EF-Tu.GTP.leuU-tRNA + 120 EF-Tu.GTP.leuW-tRNA + 120 EF-Tu.GTP.leuZ-tRNA + 216 EF-Tu.GTP.lys1-tRNA + 144 EF-Tu.GTP.met1-tRNA + 360 EF-Tu.GTP.phe1-tRNA + 288 EF-Tu.GTP.pro1-tRNA + 96 EF-Tu.GTP.pro2-tRNA + 96 EF-Tu.GTP.proL-tRNA + 144 EF-Tu.GTP.proM-tRNA + 72 EF-Tu.GTP.ser1-tRNA + 48 EF-Tu.GTP.ser2-tRNA + 96 EF-Tu.GTP.ser3-tRNA + 72 EF-Tu.GTP.serT-tRNA + 264 EF-Tu.GTP.serV-tRNA + 216 EF-Tu.GTP.thr1-tRNA + 96 EF-Tu.GTP.thr2-tRNA + 96 EF-Tu.GTP.thr3-tRNA + 24 EF-Tu.GTP.thrU-tRNA + 216 EF-Tu.GTP.trpT-tRNA + 48 EF-Tu.GTP.tyr1-tRNA + 432 EF-Tu.GTP.val1-tRNA + 144 EF-Tu.GTP.val2-tRNA + 96 EF-Tu.GTP.val3-tRNA + 50160 mg2 + rib_ini_b2242_24 -> rib_70_elo1_b2242_24_cplx. tl_elo_b2242_24_rib1, no gene assigned.
- 10008 H2O + rib_70_elo1_b2242_24_cplx -> 10008 EF-G.GDP + 10008 EF-Tu.GDP + 552 ala1_tRNA + 408 ala2_tRNA + 504 arg1_tRNA + 48 argX_tRNA + 312 asn1_tRNA + 408 asp1_tRNA + 240 cysT_tRNA + 24 fmet_tRNA + 384 gln1_tRNA + 312 gln2_tRNA + 528 glu1_tRNA + 720 gly1_tRNA + 216 glyT_tRNA + 24 glyU_tRNA + 20016 H+ + 216 hisR_tRNA + 408 ile1_tRNA + 48 ile2_tRNA + 600 leu1_tRNA + 144 leu2_tRNA + 432 leuU_tRNA + 120 leuW_tRNA + 120 leuZ_tRNA + 216 lys1_tRNA + 144 met1_tRNA + 50160 mg2 + 360 phe1_tRNA + 20016 Phosphate + 288 pro1_tRNA + 96 pro2_tRNA + 96 proL_tRNA + 144 proM_tRNA + rib_70_elo2_b2242_24_cplx + 72 ser1_tRNA + 48 ser2_tRNA + 96 ser3_tRNA + 72 serT_tRNA + 264 serV_tRNA + 216 thr1_tRNA + 96 thr2_tRNA + 96 thr3_tRNA + 24 thrU_tRNA + 216 trpT_tRNA + 48 tyr1_tRNA + 432 val1_tRNA + 144 val2_tRNA + 96 val3_tRNA. tl_elo_b2242_24_rib2, no gene assigned.
- 4345 EF-G.GTP + 242 EF-Tu.GTP.ala1-tRNA + 88 EF-Tu.GTP.ala2-tRNA + 220 EF-Tu.GTP.arg1-tRNA + 33 EF-Tu.GTP.argX-tRNA + 165 EF-Tu.GTP.asn1-tRNA + 220 EF-Tu.GTP.asp1-tRNA + 198 EF-Tu.GTP.cysT-tRNA + 110 EF-Tu.GTP.gln1-tRNA + 55 EF-Tu.GTP.gln2-tRNA + 220 EF-Tu.GTP.glu1-tRNA + 231 EF-Tu.GTP.gly1-tRNA + 11 EF-Tu.GTP.glyT-tRNA + 33 EF-Tu.GTP.glyU-tRNA + 88 EF-Tu.GTP.hisR-tRNA + 209 EF-Tu.GTP.ile1-tRNA + 11 EF-Tu.GTP.ile2-tRNA + 253 EF-Tu.GTP.leu1-tRNA + 44 EF-Tu.GTP.leu2-tRNA + 66 EF-Tu.GTP.leuU-tRNA + 33 EF-Tu.GTP.leuW-tRNA + 55 EF-Tu.GTP.leuZ-tRNA + 297 EF-Tu.GTP.lys1-tRNA + 55 EF-Tu.GTP.met1-tRNA + 132 EF-Tu.GTP.phe1-tRNA + 187 EF-Tu.GTP.pro1-tRNA + 22 EF-Tu.GTP.proL-tRNA + 44 EF-Tu.GTP.proM-tRNA + 66 EF-Tu.GTP.ser1-tRNA + 33 EF-Tu.GTP.ser3-tRNA + 22 EF-Tu.GTP.serT-tRNA + 88 EF-Tu.GTP.serV-tRNA + 187 EF-Tu.GTP.thr1-tRNA + 22 EF-Tu.GTP.thr2-tRNA + 99 EF-Tu.GTP.thr3-tRNA + 22 EF-Tu.GTP.thrU-tRNA + 55 EF-Tu.GTP.trpT-tRNA + 143 EF-Tu.GTP.tyr1-tRNA + 187 EF-Tu.GTP.val1-tRNA + 66 EF-Tu.GTP.val2-tRNA + 33 EF-Tu.GTP.val3-tRNA + 21725 mg2 + rib_ini_b2243_11 -> rib_70_elo1_b2243_11_cplx. tl_elo_b2243_11_rib1, no gene assigned.
- 4334 H2O + rib_70_elo1_b2243_11_cplx -> 4334 EF-G.GDP + 4334 EF-Tu.GDP + 231 ala1_tRNA + 88 ala2_tRNA + 220 arg1_tRNA + 33 argX_tRNA + 165 asn1_tRNA + 220 asp1_tRNA + 198 cysT_tRNA + 11 fmet_tRNA + 110 gln1_tRNA + 55 gln2_tRNA + 220 glu1_tRNA + 231 gly1_tRNA + 11 glyT_tRNA + 33 glyU_tRNA + 8668 H+ + 88 hisR_tRNA + 209 ile1_tRNA + 11 ile2_tRNA + 253 leu1_tRNA + 44 leu2_tRNA + 66 leuU_tRNA + 33 leuW_tRNA + 55 leuZ_tRNA + 297 lys1_tRNA + 55 met1_tRNA + 21725 mg2 + 132 phe1_tRNA + 8668 Phosphate + 187 pro1_tRNA + 22 proL_tRNA + 44 proM_tRNA + rib_70_elo2_b2243_11_cplx + 66 ser1_tRNA + 33 ser3_tRNA + 22 serT_tRNA + 88 serV_tRNA + 187 thr1_tRNA + 22 thr2_tRNA + 99 thr3_tRNA + 22 thrU_tRNA + 55 trpT_tRNA + 143 tyr1_tRNA + 187 val1_tRNA + 66 val2_tRNA + 33 val3_tRNA. tl_elo_b2243_11_rib2, no gene assigned.
- 395 EF-G.GTP + 22 EF-Tu.GTP.ala1-tRNA + 8 EF-Tu.GTP.ala2-tRNA + 20 EF-Tu.GTP.arg1-tRNA + 3 EF-Tu.GTP.argX-tRNA + 15 EF-Tu.GTP.asn1-tRNA + 20 EF-Tu.GTP.asp1-tRNA + 18 EF-Tu.GTP.cysT-tRNA + 10 EF-Tu.GTP.gln1-tRNA + 5 EF-Tu.GTP.gln2-tRNA + 20 EF-Tu.GTP.glu1-tRNA + 21 EF-Tu.GTP.gly1-tRNA + EF-Tu.GTP.glyT-tRNA + 3 EF-Tu.GTP.glyU-tRNA + 8 EF-Tu.GTP.hisR-tRNA + 19 EF-Tu.GTP.ile1-tRNA + EF-Tu.GTP.ile2-tRNA + 23 EF-Tu.GTP.leu1-tRNA + 4 EF-Tu.GTP.leu2-tRNA + 6 EF-Tu.GTP.leuU-tRNA + 3 EF-Tu.GTP.leuW-tRNA + 5 EF-Tu.GTP.leuZ-tRNA + 27 EF-Tu.GTP.lys1-tRNA + 5 EF-Tu.GTP.met1-tRNA + 12 EF-Tu.GTP.phe1-tRNA + 17 EF-Tu.GTP.pro1-tRNA + 2 EF-Tu.GTP.proL-tRNA + 4 EF-Tu.GTP.proM-tRNA + 6 EF-Tu.GTP.ser1-tRNA + 3 EF-Tu.GTP.ser3-tRNA + 2 EF-Tu.GTP.serT-tRNA + 8 EF-Tu.GTP.serV-tRNA + 17 EF-Tu.GTP.thr1-tRNA + 2 EF-Tu.GTP.thr2-tRNA + 9 EF-Tu.GTP.thr3-tRNA + 2 EF-Tu.GTP.thrU-tRNA + 5 EF-Tu.GTP.trpT-tRNA + 13 EF-Tu.GTP.tyr1-tRNA + 17 EF-Tu.GTP.val1-tRNA + 6 EF-Tu.GTP.val2-tRNA + 3 EF-Tu.GTP.val3-tRNA + 1975 mg2 + rib_ini_b2243_1 -> rib_70_elo1_b2243_1_cplx. tl_elo_b2243_1_rib1, no gene assigned.
- 394 H2O + rib_70_elo1_b2243_1_cplx -> 394 EF-G.GDP + 394 EF-Tu.GDP + 21 ala1_tRNA + 8 ala2_tRNA + 20 arg1_tRNA + 3 argX_tRNA + 15 asn1_tRNA + 20 asp1_tRNA + 18 cysT_tRNA + fmet_tRNA + 10 gln1_tRNA + 5 gln2_tRNA + 20 glu1_tRNA + 21 gly1_tRNA + glyT_tRNA + 3 glyU_tRNA + 788 H+ + 8 hisR_tRNA + 19 ile1_tRNA + ile2_tRNA + 23 leu1_tRNA + 4 leu2_tRNA + 6 leuU_tRNA + 3 leuW_tRNA + 5 leuZ_tRNA + 27 lys1_tRNA + 5 met1_tRNA + 1975 mg2 + 12 phe1_tRNA + 788 Phosphate + 17 pro1_tRNA + 2 proL_tRNA + 4 proM_tRNA + rib_70_elo2_b2243_1_cplx + 6 ser1_tRNA + 3 ser3_tRNA + 2 serT_tRNA + 8 serV_tRNA + 17 thr1_tRNA + 2 thr2_tRNA + 9 thr3_tRNA + 2 thrU_tRNA + 5 trpT_tRNA + 13 tyr1_tRNA + 17 val1_tRNA + 6 val2_tRNA + 3 val3_tRNA. tl_elo_b2243_1_rib2, no gene assigned.
- 9085 EF-G.GTP + 506 EF-Tu.GTP.ala1-tRNA + 184 EF-Tu.GTP.ala2-tRNA + 460 EF-Tu.GTP.arg1-tRNA + 69 EF-Tu.GTP.argX-tRNA + 345 EF-Tu.GTP.asn1-tRNA + 460 EF-Tu.GTP.asp1-tRNA + 414 EF-Tu.GTP.cysT-tRNA + 230 EF-Tu.GTP.gln1-tRNA + 115 EF-Tu.GTP.gln2-tRNA + 460 EF-Tu.GTP.glu1-tRNA + 483 EF-Tu.GTP.gly1-tRNA + 23 EF-Tu.GTP.glyT-tRNA + 69 EF-Tu.GTP.glyU-tRNA + 184 EF-Tu.GTP.hisR-tRNA + 437 EF-Tu.GTP.ile1-tRNA + 23 EF-Tu.GTP.ile2-tRNA + 529 EF-Tu.GTP.leu1-tRNA + 92 EF-Tu.GTP.leu2-tRNA + 138 EF-Tu.GTP.leuU-tRNA + 69 EF-Tu.GTP.leuW-tRNA + 115 EF-Tu.GTP.leuZ-tRNA + 621 EF-Tu.GTP.lys1-tRNA + 115 EF-Tu.GTP.met1-tRNA + 276 EF-Tu.GTP.phe1-tRNA + 391 EF-Tu.GTP.pro1-tRNA + 46 EF-Tu.GTP.proL-tRNA + 92 EF-Tu.GTP.proM-tRNA + 138 EF-Tu.GTP.ser1-tRNA + 69 EF-Tu.GTP.ser3-tRNA + 46 EF-Tu.GTP.serT-tRNA + 184 EF-Tu.GTP.serV-tRNA + 391 EF-Tu.GTP.thr1-tRNA + 46 EF-Tu.GTP.thr2-tRNA + 207 EF-Tu.GTP.thr3-tRNA + 46 EF-Tu.GTP.thrU-tRNA + 115 EF-Tu.GTP.trpT-tRNA + 299 EF-Tu.GTP.tyr1-tRNA + 391 EF-Tu.GTP.val1-tRNA + 138 EF-Tu.GTP.val2-tRNA + 69 EF-Tu.GTP.val3-tRNA + 45425 mg2 + rib_ini_b2243_23 -> rib_70_elo1_b2243_23_cplx. tl_elo_b2243_23_rib1, no gene assigned.
- 9062 H2O + rib_70_elo1_b2243_23_cplx -> 9062 EF-G.GDP + 9062 EF-Tu.GDP + 483 ala1_tRNA + 184 ala2_tRNA + 460 arg1_tRNA + 69 argX_tRNA + 345 asn1_tRNA + 460 asp1_tRNA + 414 cysT_tRNA + 23 fmet_tRNA + 230 gln1_tRNA + 115 gln2_tRNA + 460 glu1_tRNA + 483 gly1_tRNA + 23 glyT_tRNA + 69 glyU_tRNA + 18124 H+ + 184 hisR_tRNA + 437 ile1_tRNA + 23 ile2_tRNA + 529 leu1_tRNA + 92 leu2_tRNA + 138 leuU_tRNA + 69 leuW_tRNA + 115 leuZ_tRNA + 621 lys1_tRNA + 115 met1_tRNA + 45425 mg2 + 276 phe1_tRNA + 18124 Phosphate + 391 pro1_tRNA + 46 proL_tRNA + 92 proM_tRNA + rib_70_elo2_b2243_23_cplx + 138 ser1_tRNA + 69 ser3_tRNA + 46 serT_tRNA + 184 serV_tRNA + 391 thr1_tRNA + 46 thr2_tRNA + 207 thr3_tRNA + 46 thrU_tRNA + 115 trpT_tRNA + 299 tyr1_tRNA + 391 val1_tRNA + 138 val2_tRNA + 69 val3_tRNA. tl_elo_b2243_23_rib2, no gene assigned.
- 140 EF-G.GTP + 5 EF-Tu.GTP.ala1-tRNA + 3 EF-Tu.GTP.ala2-tRNA + 11 EF-Tu.GTP.arg1-tRNA + EF-Tu.GTP.argX-tRNA + 4 EF-Tu.GTP.asn1-tRNA + 10 EF-Tu.GTP.asp1-tRNA + 3 EF-Tu.GTP.cysT-tRNA + 2 EF-Tu.GTP.gln1-tRNA + 3 EF-Tu.GTP.gln2-tRNA + 15 EF-Tu.GTP.glu1-tRNA + 9 EF-Tu.GTP.gly1-tRNA + EF-Tu.GTP.glyT-tRNA + EF-Tu.GTP.hisR-tRNA + 10 EF-Tu.GTP.ile1-tRNA + EF-Tu.GTP.ile2-tRNA + 6 EF-Tu.GTP.leu1-tRNA + 5 EF-Tu.GTP.leu2-tRNA + 2 EF-Tu.GTP.leuU-tRNA + EF-Tu.GTP.leuW-tRNA + EF-Tu.GTP.leuZ-tRNA + 7 EF-Tu.GTP.lys1-tRNA + 2 EF-Tu.GTP.met1-tRNA + 4 EF-Tu.GTP.phe1-tRNA + EF-Tu.GTP.pro1-tRNA + 3 EF-Tu.GTP.pro2-tRNA + EF-Tu.GTP.proL-tRNA + EF-Tu.GTP.ser2-tRNA + EF-Tu.GTP.ser3-tRNA + EF-Tu.GTP.serV-tRNA + 3 EF-Tu.GTP.thr1-tRNA + EF-Tu.GTP.thr2-tRNA + 3 EF-Tu.GTP.thr3-tRNA + EF-Tu.GTP.thrU-tRNA + 3 EF-Tu.GTP.trpT-tRNA + 6 EF-Tu.GTP.tyr1-tRNA + 5 EF-Tu.GTP.val1-tRNA + EF-Tu.GTP.val2-tRNA + 2 EF-Tu.GTP.val3-tRNA + 700 mg2 + rib_ini_b2251_1 -> rib_70_elo1_b2251_1_cplx. tl_elo_b2251_1_rib1, no gene assigned.
- 139 H2O + rib_70_elo1_b2251_1_cplx -> 139 EF-G.GDP + 139 EF-Tu.GDP + 5 ala1_tRNA + 3 ala2_tRNA + 11 arg1_tRNA + argX_tRNA + 4 asn1_tRNA + 10 asp1_tRNA + 3 cysT_tRNA + fmet_tRNA + 2 gln1_tRNA + 3 gln2_tRNA + 15 glu1_tRNA + 9 gly1_tRNA + glyT_tRNA + 278 H+ + hisR_tRNA + 10 ile1_tRNA + ile2_tRNA + 5 leu1_tRNA + 5 leu2_tRNA + 2 leuU_tRNA + leuW_tRNA + leuZ_tRNA + 7 lys1_tRNA + 2 met1_tRNA + 700 mg2 + 4 phe1_tRNA + 278 Phosphate + pro1_tRNA + 3 pro2_tRNA + proL_tRNA + rib_70_elo2_b2251_1_cplx + ser2_tRNA + ser3_tRNA + serV_tRNA + 3 thr1_tRNA + thr2_tRNA + 3 thr3_tRNA + thrU_tRNA + 3 trpT_tRNA + 6 tyr1_tRNA + 5 val1_tRNA + val2_tRNA + 2 val3_tRNA. tl_elo_b2251_1_rib2, no gene assigned.
- 560 EF-G.GTP + 20 EF-Tu.GTP.ala1-tRNA + 12 EF-Tu.GTP.ala2-tRNA + 44 EF-Tu.GTP.arg1-tRNA + 4 EF-Tu.GTP.argX-tRNA + 16 EF-Tu.GTP.asn1-tRNA + 40 EF-Tu.GTP.asp1-tRNA + 12 EF-Tu.GTP.cysT-tRNA + 8 EF-Tu.GTP.gln1-tRNA + 12 EF-Tu.GTP.gln2-tRNA + 60 EF-Tu.GTP.glu1-tRNA + 36 EF-Tu.GTP.gly1-tRNA + 4 EF-Tu.GTP.glyT-tRNA + 4 EF-Tu.GTP.hisR-tRNA + 40 EF-Tu.GTP.ile1-tRNA + 4 EF-Tu.GTP.ile2-tRNA + 24 EF-Tu.GTP.leu1-tRNA + 20 EF-Tu.GTP.leu2-tRNA + 8 EF-Tu.GTP.leuU-tRNA + 4 EF-Tu.GTP.leuW-tRNA + 4 EF-Tu.GTP.leuZ-tRNA + 28 EF-Tu.GTP.lys1-tRNA + 8 EF-Tu.GTP.met1-tRNA + 16 EF-Tu.GTP.phe1-tRNA + 4 EF-Tu.GTP.pro1-tRNA + 12 EF-Tu.GTP.pro2-tRNA + 4 EF-Tu.GTP.proL-tRNA + 4 EF-Tu.GTP.ser2-tRNA + 4 EF-Tu.GTP.ser3-tRNA + 4 EF-Tu.GTP.serV-tRNA + 12 EF-Tu.GTP.thr1-tRNA + 4 EF-Tu.GTP.thr2-tRNA + 12 EF-Tu.GTP.thr3-tRNA + 4 EF-Tu.GTP.thrU-tRNA + 12 EF-Tu.GTP.trpT-tRNA + 24 EF-Tu.GTP.tyr1-tRNA + 20 EF-Tu.GTP.val1-tRNA + 4 EF-Tu.GTP.val2-tRNA + 8 EF-Tu.GTP.val3-tRNA + 2800 mg2 + rib_ini_b2251_4 -> rib_70_elo1_b2251_4_cplx. tl_elo_b2251_4_rib1, no gene assigned.
- 556 H2O + rib_70_elo1_b2251_4_cplx -> 556 EF-G.GDP + 556 EF-Tu.GDP + 20 ala1_tRNA + 12 ala2_tRNA + 44 arg1_tRNA + 4 argX_tRNA + 16 asn1_tRNA + 40 asp1_tRNA + 12 cysT_tRNA + 4 fmet_tRNA + 8 gln1_tRNA + 12 gln2_tRNA + 60 glu1_tRNA + 36 gly1_tRNA + 4 glyT_tRNA + 1112 H+ + 4 hisR_tRNA + 40 ile1_tRNA + 4 ile2_tRNA + 20 leu1_tRNA + 20 leu2_tRNA + 8 leuU_tRNA + 4 leuW_tRNA + 4 leuZ_tRNA + 28 lys1_tRNA + 8 met1_tRNA + 2800 mg2 + 16 phe1_tRNA + 1112 Phosphate + 4 pro1_tRNA + 12 pro2_tRNA + 4 proL_tRNA + rib_70_elo2_b2251_4_cplx + 4 ser2_tRNA + 4 ser3_tRNA + 4 serV_tRNA + 12 thr1_tRNA + 4 thr2_tRNA + 12 thr3_tRNA + 4 thrU_tRNA + 12 trpT_tRNA + 24 tyr1_tRNA + 20 val1_tRNA + 4 val2_tRNA + 8 val3_tRNA. tl_elo_b2251_4_rib2, no gene assigned.
- 1120 EF-G.GTP + 40 EF-Tu.GTP.ala1-tRNA + 24 EF-Tu.GTP.ala2-tRNA + 88 EF-Tu.GTP.arg1-tRNA + 8 EF-Tu.GTP.argX-tRNA + 32 EF-Tu.GTP.asn1-tRNA + 80 EF-Tu.GTP.asp1-tRNA + 24 EF-Tu.GTP.cysT-tRNA + 16 EF-Tu.GTP.gln1-tRNA + 24 EF-Tu.GTP.gln2-tRNA + 120 EF-Tu.GTP.glu1-tRNA + 72 EF-Tu.GTP.gly1-tRNA + 8 EF-Tu.GTP.glyT-tRNA + 8 EF-Tu.GTP.hisR-tRNA + 80 EF-Tu.GTP.ile1-tRNA + 8 EF-Tu.GTP.ile2-tRNA + 48 EF-Tu.GTP.leu1-tRNA + 40 EF-Tu.GTP.leu2-tRNA + 16 EF-Tu.GTP.leuU-tRNA + 8 EF-Tu.GTP.leuW-tRNA + 8 EF-Tu.GTP.leuZ-tRNA + 56 EF-Tu.GTP.lys1-tRNA + 16 EF-Tu.GTP.met1-tRNA + 32 EF-Tu.GTP.phe1-tRNA + 8 EF-Tu.GTP.pro1-tRNA + 24 EF-Tu.GTP.pro2-tRNA + 8 EF-Tu.GTP.proL-tRNA + 8 EF-Tu.GTP.ser2-tRNA + 8 EF-Tu.GTP.ser3-tRNA + 8 EF-Tu.GTP.serV-tRNA + 24 EF-Tu.GTP.thr1-tRNA + 8 EF-Tu.GTP.thr2-tRNA + 24 EF-Tu.GTP.thr3-tRNA + 8 EF-Tu.GTP.thrU-tRNA + 24 EF-Tu.GTP.trpT-tRNA + 48 EF-Tu.GTP.tyr1-tRNA + 40 EF-Tu.GTP.val1-tRNA + 8 EF-Tu.GTP.val2-tRNA + 16 EF-Tu.GTP.val3-tRNA + 5600 mg2 + rib_ini_b2251_8 -> rib_70_elo1_b2251_8_cplx. tl_elo_b2251_8_rib1, no gene assigned.